De Novo Triacylglycerol Biosynthesis TG(18:0/14:0/24:1(15Z)) (SMP0152167, PW153836)

Organism: Bos taurus
Category: Metabolite Pathway / Metabolic
Propagated by homology from SMP0018251

Summary:
A triglyceride (TG, triacylglycerol, TAG, or triacylglyceride) is an ester derived from glycerol and three fatty acids. Triglycerides are the main constituents of body fat in humans and other animals, as well as vegetable fat. They are also present in the blood to enable the bidirectional transference of adipose fat and blood glucose from the liver, and are a major component of human skin oils. (Wikipedia) De novo biosynthesis of triglycerides is also known as the phosphatidic acid pathway, and it is mainly associated with the liver and adipose tissue. All membrane-localized enzymes are coloured dark green in the image. First, dihydroxyacetone phosphate (or glycerone phosphate) from glycolysis is used by the cytosolic enzyme glycerol-3-phosphate dehydrogenase [NAD(+)] to synthesize sn-glycerol 3-phosphate. Second, the mitochondrial outer membrane enzyme glycerol-3-phosphate acyltransferase esterifies an acyl-group to the sn-1 position of sn-glycerol 3-phosphate to form 1-acyl-sn-glycerol 3-phosphate (lysophosphatidic acid or LPA). The next three steps are localized to the endoplasmic reticulum membrane. The enzyme 1-acyl-sn-glycerol-3-phosphate acyltransferase converts LPA into phosphatidic acid (1,2-diacyl-sn-glycerol 3-phosphate) by esterifying an acyl-group to the sn-2 position of the glycerol backbone. Next, magnesium-dependent phosphatidate phosphatase catalyzes the conversion of phosphatidic acid into diacylglycerol. Last, the enzyme diacylglycerol O-acyltransferase synthesizes triacylglycerol from diacylglycerol and a fatty acyl-CoA.

Proteins:
Glycerol-3-phosphate dehydrogenase [NAD(+)], cytoplasmic (GPD1, Q5EA88)

Metabolites:
Coenzyme A; DG(18:0/14:0/0:0); Dihydroxyacetone phosphate; Glycerol 3-phosphate; Hydrogen Ion; LysoPA(18:0/0:0); NAD; NADH; Nervonoyl-CoA; PA(18:0/14:0); Phosphate; Stearoyl-CoA; Tetradecanoyl-CoA ; TG(18:0/14:0/24:1(15Z)); Water

Reactions among these elements:
1. Dihydroxyacetone phosphate + NADH => Glycerol 3-phosphate + NAD; enzyme: Glycerol-3-phosphate dehydrogenase [NAD(+)], cytoplasmic (GPD1)
2. Stearoyl-CoA + Glycerol 3-phosphate => Coenzyme A + LysoPA(18:0/0:0); enzyme: Glycerol-3-phosphate acyltransferase (GNPAT), glycerol-3-phosphate acyltransferase
3. LysoPA(18:0/0:0) + Tetradecanoyl-CoA  => Coenzyme A + PA(18:0/14:0); enzyme: 1-Acyl-sn-glycerol-3-phosphate acyltransferase
4. PA(18:0/14:0) + Water => DG(18:0/14:0/0:0) + Phosphate; enzyme: Phosphatidate phosphatase
5. DG(18:0/14:0/0:0) + Nervonoyl-CoA => TG(18:0/14:0/24:1(15Z)) + Coenzyme A; enzyme: Diacylglycerol O-acyltransferase

References:
PMID 16305752, PMID 16276094, PMID 11860120, PMID 19393038, PMID 11827942, PMID 12077321